Glycerophospholipid metabolism in an organism or community that the file does not name
Subsystem of E. coli iJR904 (bioasp/meneco-pp), a genome-scale metabolic model of an organism or community that the file does not name. It holds 134 reactions.
The model file names no subsystems; reactions are grouped by the subsystem or pathway that their identifiers have in BiGG, VMH, KEGG or MetaCyc, so a group may be only a fragment of its pathway.

1. 1-octadec-7-enoyl-sn-glycerol 3-phosphate O-acyltransferase (n-C18:1) (AGPAT181), EC 2.3.1.51
   1-octadec-11-enoyl-sn-glycerol 3-phosphate + Cis-octadec-11-enoyl-[acyl-carrier protein] (n-C18:1) → 1,2-dioctadec-11-enoyl-sn-glycerol 3-phosphate + ACP  (cytosol)

2. Aldose reductase (acetol) (ALR4x)
   Acetol cytosol + H+ + Nicotinamide adenine dinucleotide - reduced → Nicotinamide adenine dinucleotide + (R)-Propane-1,2-diol  (cytosol)

3. CDP-Diacylglycerol pyrophostatase (n-C14:0) (CDAPPA140), EC 3.6.1.26
   CDP-1,2-ditetradecanoylglycerol + H2O → 1,2-ditetradecanoyl-sn-glycerol 3-phosphate + 2 H+ + CMP C9H12N3O8P  (cytosol)

4. CDP-Diacylglycerol pyrophostatase (n-C18:0) (CDAPPA180), EC 3.6.1.26
   CDP-1,2-dioctadecanoylglycerol + H2O → 2 H+ + CMP C9H12N3O8P + 1,2-dioctadecanoyl-sn-glycerol 3-phosphate  (cytosol)

5. Phosphatidate phosphatase (n-C18:0) (PAPA180)
   H2O + 1,2-dioctadecanoyl-sn-glycerol 3-phosphate → Phosphate + 1,2-Diacyl-sn-glycerol (dioctadecanoyl, n-C18:0)  (cytosol)

6. Cardiolipin hydrolase (periplasm, n-C16:0) (CLPNH160pp)
   Cardiolipin (tetrahexadecanoyl, n-C16:0) + H2O → Phosphatidylglycerol (dihexadecanoyl, n-C16:0) + 1,2-dihexadecanoyl-sn-glycerol 3-phosphate + H+  (periplasm)

7. Phosphatidate phosphatase (periplasmic, n-C16:0) (PAPA160pp), EC 3.1.3.4
   H2O + 1,2-dihexadecanoyl-sn-glycerol 3-phosphate → Phosphate + 1,2-Diacyl-sn-glycerol (dihexadecanoyl, n-C16:0)  (periplasm)

8. Phospholipase A1 (phosphatidate, n-C16:0) (periplasm) (PLIPA1A160pp), EC 3.1.1.32
   H2O + 1,2-dihexadecanoyl-sn-glycerol 3-phosphate → 2-hexadecanoyl-sn-glycerol 3-phosphate + Hexadecanoate (n-C16:0)  (periplasm)

9. Apolipoprotein N-acyltransferase (phosphatidylglycerol, periplasm) (ALPATG160pp)
   Applipoprotein + Phosphatidylglycerol (dihexadecanoyl, n-C16:0) → Lipoprotein + 2-Acyl-sn-glycero-3-phosphoglycerol (n-C16:0)  (periplasm)

10. Phospholipase A1 (phosphatidylglycerol, n-C16:0) (periplasm) (PLIPA1G160pp)
   H2O + Phosphatidylglycerol (dihexadecanoyl, n-C16:0) → Hexadecanoate (n-C16:0) + 2-Acyl-sn-glycero-3-phosphoglycerol (n-C16:0) + H+  (periplasm)

11. Phospholipase A2 (phosphatidylglycerol, n-C16:0) (periplasm) (PLIPA2G160pp)
   H2O + Phosphatidylglycerol (dihexadecanoyl, n-C16:0) → Hexadecanoate (n-C16:0) + 1-Acyl-sn-glycero-3-phosphoglycerol (n-C16:0) + H+  (periplasm)

12. Cardiolipin hydrolase (periplasm, n-C18:1) (CLPNH181pp)
   Cardiolipin (tetraoctadec-11-enoyl, n-C18:1) + H2O → Phosphatidylglycerol (dioctadec-11-enoyl, n-C18:1) + 1,2-dioctadec-11-enoyl-sn-glycerol 3-phosphate + H+  (periplasm)

13. Phosphatidate phosphatase (periplasmic, n-C18:1) (PAPA181pp)
   H2O + 1,2-dioctadec-11-enoyl-sn-glycerol 3-phosphate → Phosphate + 1,2-Diacyl-sn-glycerol (dioctadec-11-enoyl, n-C18:1)  (periplasm)

14. Cardiolipin synthase (periplasmic, n-C12:0) (CLPNS120pp)
   2 Phosphatidylglycerol (didodecanoyl, n-C12:0) ⇌ Glycerol + Cardiolipin (tetradodecanoyl, n-C12:0)  (periplasm)

15. Cardiolipin synthase (periplasmic, n-C14:0) (CLPNS140pp)
   2 Phosphatidylglycerol (ditetradecanoyl, n-C14:0) ⇌ Glycerol + Cardiolipin (tetratetradecanoyl, n-C14:0)  (periplasm)

16. Cardiolipin hydrolase (periplasm, n-C14:0) (CLPNH140pp)
   Cardiolipin (tetratetradecanoyl, n-C14:0) + H2O → Phosphatidylglycerol (ditetradecanoyl, n-C14:0) + 1,2-ditetradecanoyl-sn-glycerol 3-phosphate + H+  (periplasm)

17. Phosphatidate phosphatase (periplasmic, n-C14:0) (PAPA140pp)
   H2O + 1,2-ditetradecanoyl-sn-glycerol 3-phosphate → 1,2-Diacyl-sn-glycerol (ditetradecanoyl, n-C14:0) + Phosphate  (periplasm)

18. Phospholipase A2 (phosphatidate, n-C14:0) (periplasm) (PLIPA2A140pp), EC 3.1.1.4
   H2O + 1,2-ditetradecanoyl-sn-glycerol 3-phosphate → Tetradecanoate (n-C14:0) + 1-tetradecanoyl-sn-glycerol 3-phosphate + H+  (periplasm)

19. Lysophospholipase L1 (2-acylglycerophosphotidate, n-C14:0) (periplasm) (LPLIPAL1A140pp), EC 3.1.1.5
   1-tetradecanoyl-sn-glycerol 3-phosphate + H2O → Tetradecanoate (n-C14:0) + Glycerol 3-phosphate + H+  (periplasm)

20. Phospholipase A2 (phosphatidylglycerol, n-C14:0) (periplasm) (PLIPA2G140pp)
   H2O + Phosphatidylglycerol (ditetradecanoyl, n-C14:0) → Tetradecanoate (n-C14:0) + H+ + 1-Acyl-sn-glycero-3-phosphoglycerol (n-C14:0)  (periplasm)

21. Cardiolipin synthase (periplasmic, n-C14:1) (CLPNS141pp)
   2 Phosphatidylglycerol (ditetradec-7-enoyl, n-C14:1) ⇌ Cardiolipin (tetratetradec-7-enoyl, n-C14:1) + Glycerol  (periplasm)

22. Cardiolipin hydrolase (periplasm, n-C14:1) (CLPNH141pp)
   Cardiolipin (tetratetradec-7-enoyl, n-C14:1) + H2O → Phosphatidylglycerol (ditetradec-7-enoyl, n-C14:1) + 1,2-ditetradec-7-enoyl-sn-glycerol 3-phosphate + H+  (periplasm)

23. Phospholipase A1 (phosphatidate, n-C14:1) (periplasm) (PLIPA1A141pp), EC 3.1.1.32
   H2O + 1,2-ditetradec-7-enoyl-sn-glycerol 3-phosphate → 2-tetradec-7-enoyl-sn-glycerol 3-phosphate + Tetradecenoate (n-C14:1)  (periplasm)

24. Phospholipase A2 (phosphatidate, n-C14:1) (periplasm) (PLIPA2A141pp), EC 3.1.1.4
   H2O + 1,2-ditetradec-7-enoyl-sn-glycerol 3-phosphate → Tetradecenoate (n-C14:1) + 1-tetradec-7-enoyl-sn-glycerol 3-phosphate + H+  (periplasm)

25. Phospholipase A1 (phosphatidylglycerol, n-C14:1) (periplasm) (PLIPA1G141pp)
   H2O + Phosphatidylglycerol (ditetradec-7-enoyl, n-C14:1) → 2-Acyl-sn-glycero-3-phosphoglycerol (n-C14:1) + Tetradecenoate (n-C14:1) + H+  (periplasm)

26. Cardiolipin synthase (periplasmic, n-C16:1) (CLPNS161pp)
   2 Phosphatidylglycerol (dihexadec-9-enoyl, n-C16:1) ⇌ Cardiolipin (tetrahexadec-9-enoyl, n-C16:1) + Glycerol  (periplasm)

27. Cardiolipin hydrolase (periplasm, n-C16:1) (CLPNH161pp)
   Cardiolipin (tetrahexadec-9-enoyl, n-C16:1) + H2O → Phosphatidylglycerol (dihexadec-9-enoyl, n-C16:1) + 1,2-dihexadec-9-enoyl-sn-glycerol 3-phosphate + H+  (periplasm)

28. Phosphatidate phosphatase (periplasmic, n-C16:1) (PAPA161pp)
   H2O + 1,2-dihexadec-9-enoyl-sn-glycerol 3-phosphate → Phosphate + 1,2-Diacyl-sn-glycerol (dihexadec-9-enoyl, n-C16:1)  (periplasm)

29. Phospholipase A2 (phosphatidate, n-C16:1) (periplasm) (PLIPA2A161pp)
   H2O + 1,2-dihexadec-9-enoyl-sn-glycerol 3-phosphate → 1-hexadec-9-enoyl-sn-glycerol 3-phosphate + Hexadecenoate (n-C16:1) + H+  (periplasm)

30. Lysophospholipase L1 (2-acylglycerophosphotidate, n-C16:1) (periplasm) (LPLIPAL1A161pp)
   1-hexadec-9-enoyl-sn-glycerol 3-phosphate + H2O → Glycerol 3-phosphate + Hexadecenoate (n-C16:1) + H+  (periplasm)

31. Cardiolipin synthase (periplasmic, n-C18:0) (CLPNS180pp)
   2 Phosphatidylglycerol (dioctadecanoyl, n-C18:0) ⇌ Glycerol + Cardiolipin (tetraoctadecanoyl, n-C18:0)  (periplasm)

32. Diacylglycerol kinase (n-C14:0) (DAGK140)
   1,2-Diacyl-sn-glycerol (ditetradecanoyl, n-C14:0) + ATP C10H12N5O13P3 → 1,2-ditetradecanoyl-sn-glycerol 3-phosphate + ADP C10H12N5O10P2 + H+  (cytosol)

33. Diacylglycerol kinase (n-C18:1) (DAGK181)
   1,2-Diacyl-sn-glycerol (dioctadec-11-enoyl, n-C18:1) + ATP C10H12N5O13P3 → 1,2-dioctadec-11-enoyl-sn-glycerol 3-phosphate + ADP C10H12N5O10P2 + H+  (cytosol)

34. Glycerophosphodiester phosphodiesterase (Glycerophosphocholine) (GPDDA1), EC 3.1.4.2, 3.1.4.46
   Sn-Glycero-3-phosphocholine + H2O → Choline C5H14NO + H+ + Glycerol 3-phosphate  (cytosol)

35. Glycerol-3-phosphate acyltransferase (C12:0) (G3PAT120), EC 2.3.1.15
   Dodecanoyl-ACP (n-C12:0ACP) + Glycerol 3-phosphate → ACP + 1-dodecanoyl-sn-glycerol 3-phosphate  (cytosol)

36. 1-tetradecanoyl-sn-glycerol 3-phosphate O-acyltransferase (n-C12:0) (AGPAT120), EC 2.3.1.51
   1-dodecanoyl-sn-glycerol 3-phosphate + Dodecanoyl-ACP (n-C12:0ACP) → ACP + 1,2-didodecanoyl-sn-glycerol 3-phosphate  (cytosol)

37. CDP-diacylglycerol synthetase (n-C12:0) (DASYN120), EC 2.7.7.41
   CTP C9H12N3O14P3 + H+ + 1,2-didodecanoyl-sn-glycerol 3-phosphate → CDP-1,2-didodecanoylglycerol + Diphosphate  (cytosol)

38. CDP-Diacylglycerol pyrophostatase (n-C12:0) (CDAPPA120), EC 3.6.1.26
   CDP-1,2-didodecanoylglycerol + H2O → 2 H+ + 1,2-didodecanoyl-sn-glycerol 3-phosphate + CMP C9H12N3O8P  (cytosol)

39. Phosphatidate phosphatase (n-C12:0) (PAPA120)
   H2O + 1,2-didodecanoyl-sn-glycerol 3-phosphate → 1,2-Diacyl-sn-glycerol (didodecanoyl, n-C12:0) + Phosphate  (cytosol)

40. Diacylglycerol kinase (n-C12:0) (DAGK120)
   1,2-Diacyl-sn-glycerol (didodecanoyl, n-C12:0) + ATP C10H12N5O13P3 → ADP C10H12N5O10P2 + H+ + 1,2-didodecanoyl-sn-glycerol 3-phosphate  (cytosol)

41. Phosphatidylserine syntase (n-C12:0) (PSSA120), EC 2.7.8.8
   CDP-1,2-didodecanoylglycerol + ser-L → H+ + Phosphatidylserine (didodecanoyl, n-C12:0) + CMP C9H12N3O8P  (cytosol)

42. Glycerol-3-phosphate acyltransferase (C14:0) (G3PAT140), EC 2.3.1.15
   Glycerol 3-phosphate + Myristoyl-ACP (n-C14:0ACP) → 1-tetradecanoyl-sn-glycerol 3-phosphate + ACP  (cytosol)

43. 1-tetradecanoyl-sn-glycerol 3-phosphate O-acyltransferase (n-C14:0) (AGPAT140), EC 2.3.1.51
   1-tetradecanoyl-sn-glycerol 3-phosphate + Myristoyl-ACP (n-C14:0ACP) → 1,2-ditetradecanoyl-sn-glycerol 3-phosphate + ACP  (cytosol)

44. Glycerol-3-phosphate acyltransferase (C14:1) (G3PAT141), EC 2.3.1.15
   Glycerol 3-phosphate + Cis-tetradec-7-enoyl-[acyl-carrier protein] (n-C14:1) → ACP + 1-tetradec-7-enoyl-sn-glycerol 3-phosphate  (cytosol)

45. Glycerol-3-phosphate acyltransferase (C16:0) (G3PAT160), EC 2.3.1.15
   Glycerol 3-phosphate + Palmitoyl-ACP (n-C16:0ACP) → ACP + 1-hexadecanoyl-sn-glycerol 3-phosphate  (cytosol)

46. Glycerol-3-phosphate acyltransferase (C18:0) (G3PAT180), EC 2.3.1.15
   Glycerol 3-phosphate + Octadecanoyl-ACP (n-C18:0ACP) → 1-octadecanoyl-sn-glycerol 3-phosphate + ACP  (cytosol)

47. Phosphatidylglycerol synthase (n-C14:1) (PGSA141)
   CDP-1,2-ditetradec-7-enoylglycerol + Glycerol 3-phosphate → Phosphatidylglycerophosphate (ditetradec-7-enoyl, n-C14:1) + H+ + CMP C9H12N3O8P  (cytosol)

48. Phosphatidylglycerol phosphate phosphatase (n-C14:1) (PGPP141)
   H2O + Phosphatidylglycerophosphate (ditetradec-7-enoyl, n-C14:1) → Phosphate + Phosphatidylglycerol (ditetradec-7-enoyl, n-C14:1)  (cytosol)

49. Lysophospholipase L2 (acyltransferase, 2-acyl-glycerophosphoethanolamine, n-C14:1) (LPLIPAL2ATE141)
   2-Acyl-sn-glycero-3-phosphoethanolamine (n-C14:1) + Phosphatidylglycerol (ditetradec-7-enoyl, n-C14:1) → Sn-Glycero-3-phosphoethanolamine + Acyl phosphatidylglycerol (n-C14:1)  (cytosol)

50. Glycerophosphodiester phosphodiesterase (Glycerophosphoethanolamine) (GPDDA2), EC 3.1.4.2, 3.1.4.46
   Sn-Glycero-3-phosphoethanolamine + H2O → H+ + Glycerol 3-phosphate + Ethanolamine  (cytosol)

51. Phosphatidylglycerol synthase (n-C18:0) (PGSA180), EC 2.7.8.5
   CDP-1,2-dioctadecanoylglycerol + Glycerol 3-phosphate → Phosphatidylglycerophosphate (dioctadecanoyl, n-C18:0) + H+ + CMP C9H12N3O8P  (cytosol)

52. Phosphatidylglycerol phosphate phosphatase (n-C18:0) (PGPP180), EC 3.1.3.27
   H2O + Phosphatidylglycerophosphate (dioctadecanoyl, n-C18:0) → Phosphatidylglycerol (dioctadecanoyl, n-C18:0) + Phosphate  (cytosol)

53. Lysophospholipase L2 (acyltransferase, 2-acyl-glycerophosphoethanolamine, n-C18:0) (LPLIPAL2ATE180)
   2-Acyl-sn-glycero-3-phosphoethanolamine (n-C18:0) + Phosphatidylglycerol (dioctadecanoyl, n-C18:0) → Sn-Glycero-3-phosphoethanolamine + Acyl phosphatidylglycerol (n-C18:0)  (cytosol)

54. Lysophospholipase L2 (acyltransferase, 2-acyl-glycerophosphoglycerol, n-C18:0) (LPLIPAL2ATG180)
   2-Acyl-sn-glycero-3-phosphoglycerol (n-C18:0) + Phosphatidylglycerol (dioctadecanoyl, n-C18:0) → Glycerophosphoglycerol + Acyl phosphatidylglycerol (n-C18:0)  (cytosol)

55. Glycerophosphodiester phosphodiesterase (Glycerophosphoglycerol) (GPDDA4), EC 3.1.4.46
   Glycerophosphoglycerol + H2O → H+ + Glycerol 3-phosphate + Glycerol  (cytosol)

56. Lysophospholipase L2 (acyltransferase, 2-acyl-glycerophosphoglycerol, n-C14:1) (LPLIPAL2ATG141)
   2-Acyl-sn-glycero-3-phosphoglycerol (n-C14:1) + Phosphatidylglycerol (ditetradec-7-enoyl, n-C14:1) → Glycerophosphoglycerol + Acyl phosphatidylglycerol (n-C14:1)  (cytosol)

57. Glycerophosphodiester phosphodiesterase (Glycerophosphocholine) (GPDDA1pp), EC 3.1.4.2, 3.1.4.46
   Sn-Glycero-3-phosphocholine + H2O → Glycerol 3-phosphate + Choline C5H14NO + H+  (periplasm)

58. Glycerophosphodiester phosphodiesterase (Glycerophosphoserine) (GPDDA3), EC 3.1.4.46
   Glycerophosphoserine + H2O → H+ + ser-L + Glycerol 3-phosphate  (cytosol)

59. Phosphatidylserine syntase (n-C14:0) (PSSA140)
   CDP-1,2-ditetradecanoylglycerol + ser-L → H+ + Phosphatidylserine (ditetradecanoyl, n-C14:0) + CMP C9H12N3O8P  (cytosol)

60. Phosphatidylserine decarboxylase (n-C14:0) (PSD140)
   H+ + Phosphatidylserine (ditetradecanoyl, n-C14:0) → CO2 + Phosphatidylethanolamine (ditetradecanoyl, n-C14:0)  (cytosol)

61. Phosphatidylserine syntase (n-C16:0) (PSSA160), EC 2.7.8.8
   CDP-1,2-dihexadecanoylglycerol + ser-L → Phosphatidylserine (dihexadecanoyl, n-C16:0) + H+ + CMP C9H12N3O8P  (cytosol)

62. Phosphatidylserine syntase (n-C16:1) (PSSA161), EC 2.7.8.8
   CDP-1,2-dihexadec-9-enoylglycerol + ser-L → H+ + Phosphatidylserine (dihexadec-9-enoyl, n-C16:1) + CMP C9H12N3O8P  (cytosol)

63. Phosphatidylserine decarboxylase (n-C16:1) (PSD161), EC 4.1.1.65
   H+ + Phosphatidylserine (dihexadec-9-enoyl, n-C16:1) → CO2 + Phosphatidylethanolamine (dihexadec-9enoyl, n-C16:1)  (cytosol)

64. Phosphatidylserine syntase (n-C18:0) (PSSA180), EC 2.7.8.8
   CDP-1,2-dioctadecanoylglycerol + ser-L → H+ + Phosphatidylserine (dioctadecanoyl, n-C18:0) + CMP C9H12N3O8P  (cytosol)

65. Phosphatidylserine syntase (n-C18:1) (PSSA181), EC 2.7.8.8
   CDP-1,2-dioctadec-11-enoylglycerol + ser-L → H+ + Phosphatidylserine (dioctadec-11-enoyl, n-C18:1) + CMP C9H12N3O8P  (cytosol)

66. Phosphatidylserine decarboxylase (n-C18:1) (PSD181), EC 4.1.1.65
   H+ + Phosphatidylserine (dioctadec-11-enoyl, n-C18:1) → CO2 + Phosphatidylethanolamine (dioctadec-11-enoyl, n-C18:1)  (cytosol)

67. Cyclopropane fatty acid synthase (Phosphatidylethanolamine, n-C18:0) (CFAS180E), EC 2.1.1.79
   2 S-Adenosyl-L-methionine + Phosphatidylethanolamine (dioctadec-11-enoyl, n-C18:1) → Cyclopropane phosphatidylethanolamine (dioctadec-11,12-cyclo-anoyl, n-C18:0 cyclo) + 2 H+ + 2 S-Adenosyl-L-homocysteine  (cytosol)

68. Glycerophosphodiester phosphodiesterase (Glycerophosphoinositol) (GPDDA5), EC 3.1.4.44
   Sn-Glycero-3-phospho-1-inositol + H2O → H+ + Myo-Inositol + Glycerol 3-phosphate  (cytosol)

69. Glycerophosphodiester phosphodiesterase (Glycerophosphoinositol) (GPDDA5pp), EC 3.1.4.44
   Sn-Glycero-3-phospho-1-inositol + H2O → Glycerol 3-phosphate + Myo-Inositol + H+  (periplasm)

70. Lysophospholipase L1 (2-acylglycerophosphotidate, n-C16:0) (periplasm) (LPLIPAL1A160pp), EC 3.1.1.5
   1-hexadecanoyl-sn-glycerol 3-phosphate + H2O → Hexadecanoate (n-C16:0) + Glycerol 3-phosphate + H+  (periplasm)

71. Lysophospholipase L1 (2-acylglycerophosphoethanolamine, n-C12:0) (periplasm) (LPLIPAL1E120pp)
   1-Acyl-sn-glycero-3-phosphoethanolamine (n-C12:0) + H2O → Dodecanoate (n-C12:0) + H+ + Sn-Glycero-3-phosphoethanolamine  (periplasm)

72. Glycerophosphodiester phosphodiesterase (Glycerophosphoethanolamine) (GPDDA2pp), EC 3.1.4.2, 3.1.4.46
   Sn-Glycero-3-phosphoethanolamine + H2O → Ethanolamine + Glycerol 3-phosphate + H+  (periplasm)

73. Lysophospholipase L1 (2-acylglycerophosphoethanolamine, n-C18:1) (periplasm) (LPLIPAL1E181pp)
   1-Acyl-sn-glycero-3-phosphoethanolamine (n-C18:1) + H2O → Octadecenoate (n-C18:1) + H+ + Sn-Glycero-3-phosphoethanolamine  (periplasm)

74. Lysophospholipase L1 (2-acylglycerophosphoglycerol, n-C12:0) (periplasm) (LPLIPAL1G120pp)
   1-Acyl-sn-glycero-3-phosphoglycerol (n-C12:0) + H2O → Dodecanoate (n-C12:0) + H+ + Glycerophosphoglycerol  (periplasm)

75. Lysophospholipase L1 (2-acylglycerophosphoglycerol, n-C16:1) (periplasm) (LPLIPAL1G161pp)
   1-Acyl-sn-glycero-3-phosphoglycerol (n-C16:1) + H2O → Hexadecenoate (n-C16:1) + H+ + Glycerophosphoglycerol  (periplasm)

76. Lysophospholipase L1 (2-acylglycerophosphoglycerol, n-C18:1) (periplasm) (LPLIPAL1G181pp)
   1-Acyl-sn-glycero-3-phosphoglycerol (n-C18:1) + H2O → Octadecenoate (n-C18:1) + H+ + Glycerophosphoglycerol  (periplasm)

77. Lysophospholipase L2 (2-acylglycerophosphotidate, n-C14:0) (LPLIPAL2A140), EC 3.1.1.5
   2-tetradecanoyl-sn-glycerol 3-phosphate + H2O → 2 H+ + Tetradecanoate (n-C14:0) + Glycerol 3-phosphate  (cytosol)

78. 2-acyl-glycerophospho-glycerol acyltransferase (n-C14:0) (2AGPGAT140)
   2-Acyl-sn-glycero-3-phosphoglycerol (n-C14:0) + ATP C10H12N5O13P3 + Tetradecanoate (n-C14:0) → Diphosphate + AMP C10H12N5O7P + Phosphatidylglycerol (ditetradecanoyl, n-C14:0)  (cytosol)

79. Lysophospholipase L2 (acyltransferase, 2-acyl-glycerophosphoethanolamine, n-C14:0) (LPLIPAL2ATE140)
   2-Acyl-sn-glycero-3-phosphoethanolamine (n-C14:0) + Phosphatidylglycerol (ditetradecanoyl, n-C14:0) → Sn-Glycero-3-phosphoethanolamine + Acyl phosphatidylglycerol (n-C14:0)  (cytosol)

80. Lysophospholipase L2 (2-acylglycerophosphotidate, n-C14:1) (LPLIPAL2A141), EC 3.1.1.5
   2-tetradec-7-enoyl-sn-glycerol 3-phosphate + H2O → 2 H+ + Tetradecenoate (n-C14:1) + Glycerol 3-phosphate  (cytosol)

81. 2-acyl-glycerophospho-ethanolamine acyltransferase (n-C14:1) (2AGPEAT141)
   2-Acyl-sn-glycero-3-phosphoethanolamine (n-C14:1) + ATP C10H12N5O13P3 + Tetradecenoate (n-C14:1) → Diphosphate + AMP C10H12N5O7P + Phosphatidylethanolamine (ditetradec-7-enoyl, n-C14:1)  (cytosol)

82. 2-acyl-glycerophospho-glycerol acyltransferase (n-C14:1) (2AGPGAT141)
   2-Acyl-sn-glycero-3-phosphoglycerol (n-C14:1) + ATP C10H12N5O13P3 + Tetradecenoate (n-C14:1) → Diphosphate + AMP C10H12N5O7P + Phosphatidylglycerol (ditetradec-7-enoyl, n-C14:1)  (cytosol)

83. Lysophospholipase L2 (2-acylglycerophosphotidate, n-C18:1) (LPLIPAL2A181)
   2-octadec-11-enoyl-sn-glycerol 3-phosphate + H2O → 2 H+ + Octadecenoate (n-C18:1) + Glycerol 3-phosphate  (cytosol)

84. 2-acyl-glycerophospho-ethanolamine acyltransferase (n-C18:1) (2AGPEAT181)
   2-Acyl-sn-glycero-3-phosphoethanolamine (n-C18:1) + ATP C10H12N5O13P3 + Octadecenoate (n-C18:1) → Phosphatidylethanolamine (dioctadec-11-enoyl, n-C18:1) + Diphosphate + AMP C10H12N5O7P  (cytosol)

85. Lysophospholipase L2 (2-acylglycerophosphoethanolamine, n-C12:0) (LPLIPAL2E120)
   2-Acyl-sn-glycero-3-phosphoethanolamine (n-C12:0) + H2O → Sn-Glycero-3-phosphoethanolamine + Dodecanoate (n-C12:0) + H+  (cytosol)

86. 2-acyl-glycerophospho-ethanolamine acyltransferase (n-C12:0) (2AGPEAT120)
   2-Acyl-sn-glycero-3-phosphoethanolamine (n-C12:0) + ATP C10H12N5O13P3 + Dodecanoate (n-C12:0) → Diphosphate + AMP C10H12N5O7P + Phosphatidylethanolamine (didodecanoyl, n-C12:0)  (cytosol)

87. 2-acyl-glycerophospho-glycerol acyltransferase (n-C12:0) (2AGPGAT120)
   2-Acyl-sn-glycero-3-phosphoglycerol (n-C12:0) + ATP C10H12N5O13P3 + Dodecanoate (n-C12:0) → Phosphatidylglycerol (didodecanoyl, n-C12:0) + Diphosphate + AMP C10H12N5O7P  (cytosol)

88. Lysophospholipase L2 (2-acylglycerophosphoethanolamine, n-C14:0) (LPLIPAL2E140)
   2-Acyl-sn-glycero-3-phosphoethanolamine (n-C14:0) + H2O → Sn-Glycero-3-phosphoethanolamine + H+ + Tetradecanoate (n-C14:0)  (cytosol)

89. Lysophospholipase L2 (2-acylglycerophosphoethanolamine, n-C16:1) (LPLIPAL2E161)
   2-Acyl-sn-glycero-3-phosphoethanolamine (n-C16:1) + H2O → Sn-Glycero-3-phosphoethanolamine + H+ + Hexadecenoate (n-C16:1)  (cytosol)

90. 2-acyl-glycerophospho-glycerol acyltransferase (n-C16:1) (2AGPGAT161)
   2-Acyl-sn-glycero-3-phosphoglycerol (n-C16:1) + ATP C10H12N5O13P3 + Hexadecenoate (n-C16:1) → Diphosphate + AMP C10H12N5O7P + Phosphatidylglycerol (dihexadec-9-enoyl, n-C16:1)  (cytosol)

91. Lysophospholipase L2 (2-acylglycerophosphoethanolamine, n-C18:0) (LPLIPAL2E180), EC 3.1.1.5
   2-Acyl-sn-glycero-3-phosphoethanolamine (n-C18:0) + H2O → Sn-Glycero-3-phosphoethanolamine + H+ + Octadecanoate (n-C18:0)  (cytosol)

92. 2-acyl-glycerophospho-ethanolamine acyltransferase (n-C18:0) (2AGPEAT180), EC 2.3.1.40
   2-Acyl-sn-glycero-3-phosphoethanolamine (n-C18:0) + ATP C10H12N5O13P3 + Octadecanoate (n-C18:0) → Phosphatidylethanolamine (dioctadecanoyl, n-C18:0) + Diphosphate + AMP C10H12N5O7P  (cytosol)

93. Lysophospholipase L2 (2-acylglycerophosphoethanolamine, n-C18:1) (LPLIPAL2E181)
   2-Acyl-sn-glycero-3-phosphoethanolamine (n-C18:1) + H2O → Sn-Glycero-3-phosphoethanolamine + H+ + Octadecenoate (n-C18:1)  (cytosol)

94. Lysophospholipase L2 (2-acylglycerophosphoglycerol, n-C12:0) (LPLIPAL2G120)
   2-Acyl-sn-glycero-3-phosphoglycerol (n-C12:0) + H2O → Dodecanoate (n-C12:0) + H+ + Glycerophosphoglycerol  (cytosol)

95. Lysophospholipase L2 (2-acylglycerophosphoglycerol, n-C14:0) (LPLIPAL2G140)
   2-Acyl-sn-glycero-3-phosphoglycerol (n-C14:0) + H2O → H+ + Glycerophosphoglycerol + Tetradecanoate (n-C14:0)  (cytosol)

96. Lysophospholipase L2 (2-acylglycerophosphoglycerol, n-C14:1) (LPLIPAL2G141)
   2-Acyl-sn-glycero-3-phosphoglycerol (n-C14:1) + H2O → H+ + Glycerophosphoglycerol + Tetradecenoate (n-C14:1)  (cytosol)

97. Lysophospholipase L2 (2-acylglycerophosphoglycerol, n-C16:0) (LPLIPAL2G160)
   2-Acyl-sn-glycero-3-phosphoglycerol (n-C16:0) + H2O → H+ + Glycerophosphoglycerol + Hexadecanoate (n-C16:0)  (cytosol)

98. Phosphatidate phosphatase (periplasmic, n-C18:0) (PAPA180pp)
   H2O + 1,2-dioctadecanoyl-sn-glycerol 3-phosphate → Phosphate + 1,2-Diacyl-sn-glycerol (dioctadecanoyl, n-C18:0)  (periplasm)

99. Phosphatidylglycerol phosphate phosphatase (n-C14:0) (PGPP120), EC 3.1.3.27
   H2O + Phosphatidylglycerophosphate (didodecanoyl, n-C12:0) → Phosphatidylglycerol (didodecanoyl, n-C12:0) + Phosphate  (cytosol)

100. Phosphatidylglycerol phosphate phosphatase (n-C14:0) (PGPP140)
   H2O + Phosphatidylglycerophosphate (ditetradecanoyl, n-C14:0) → Phosphate + Phosphatidylglycerol (ditetradecanoyl, n-C14:0)  (cytosol)

101. Phosphatidylglycerol phosphate phosphatase (periplasm, n-C14:1) (PGPP141pp)
   H2O + Phosphatidylglycerophosphate (ditetradec-7-enoyl, n-C14:1) → Phosphatidylglycerol (ditetradec-7-enoyl, n-C14:1) + Phosphate  (periplasm)

102. Phosphatidylglycerol phosphate phosphatase (n-C16:0) (PGPP160), EC 3.1.3.27
   H2O + Phosphatidylglycerophosphate (dihexadecanoyl, n-C16:0) → Phosphatidylglycerol (dihexadecanoyl, n-C16:0) + Phosphate  (cytosol)

103. Lysophospholipase L2 (acyltransferase, 2-acyl-glycerophosphoethanolamine, n-C16:0) (LPLIPAL2ATE160)
   2-Acyl-sn-glycero-3-phosphoethanolamine (n-C16:0) + Phosphatidylglycerol (dihexadecanoyl, n-C16:0) → Sn-Glycero-3-phosphoethanolamine + Acyl phosphatidylglycerol (n-C16:0)  (cytosol)

104. Lysophospholipase L2 (acyltransferase, 2-acyl-glycerophosphoglycerol, n-C16:0) (LPLIPAL2ATG160)
   2-Acyl-sn-glycero-3-phosphoglycerol (n-C16:0) + Phosphatidylglycerol (dihexadecanoyl, n-C16:0) → Glycerophosphoglycerol + Acyl phosphatidylglycerol (n-C16:0)  (cytosol)

105. Phosphatidylglycerol phosphate phosphatase (periplasm, n-C16:0) (PGPP160pp), EC 3.1.3.27
   H2O + Phosphatidylglycerophosphate (dihexadecanoyl, n-C16:0) → Phosphate + Phosphatidylglycerol (dihexadecanoyl, n-C16:0)  (periplasm)

106. Phosphatidylglycerol phosphate phosphatase (n-C16:1) (PGPP161), EC 3.1.3.27
   H2O + Phosphatidylglycerophosphate (dihexadec-9-enoyl, n-C16:1) → Phosphate + Phosphatidylglycerol (dihexadec-9-enoyl, n-C16:1)  (cytosol)

107. Phosphatidylglycerol phosphate phosphatase (periplasm, n-C16:1) (PGPP161pp), EC 3.1.3.27
   H2O + Phosphatidylglycerophosphate (dihexadec-9-enoyl, n-C16:1) → Phosphatidylglycerol (dihexadec-9-enoyl, n-C16:1) + Phosphate  (periplasm)

108. Phosphatidylglycerol phosphate phosphatase (periplasm, n-C18:0) (PGPP180pp), EC 3.1.3.27
   H2O + Phosphatidylglycerophosphate (dioctadecanoyl, n-C18:0) → Phosphate + Phosphatidylglycerol (dioctadecanoyl, n-C18:0)  (periplasm)

109. Phospholipase A1 (phosphatidylglycerol, n-C18:0) (periplasm) (PLIPA1G180pp)
   H2O + Phosphatidylglycerol (dioctadecanoyl, n-C18:0) → 2-Acyl-sn-glycero-3-phosphoglycerol (n-C18:0) + Octadecanoate (n-C18:0) + H+  (periplasm)

110. Phosphatidylglycerol phosphate phosphatase (n-C18:1) (PGPP181), EC 3.1.3.27
   H2O + Phosphatidylglycerophosphate (dioctadec-11-enoyl, n-C18:1) → Phosphate + Phosphatidylglycerol (dioctadec-11-enoyl, n-C18:1)  (cytosol)

111. Lysophospholipase L2 (acyltransferase, 2-acyl-glycerophosphoethanolamine, n-C18:1) (LPLIPAL2ATE181)
   2-Acyl-sn-glycero-3-phosphoethanolamine (n-C18:1) + Phosphatidylglycerol (dioctadec-11-enoyl, n-C18:1) → Sn-Glycero-3-phosphoethanolamine + Acyl phosphatidylglycerol (n-C18:1)  (cytosol)

112. Phospholipase A1 (phosphatidylethanolamine, n-C12:0) (periplasm) (PLIPA1E120pp)
   H2O + Phosphatidylethanolamine (didodecanoyl, n-C12:0) → Dodecanoate (n-C12:0) + 2-Acyl-sn-glycero-3-phosphoethanolamine (n-C12:0) + H+  (periplasm)

113. Phospholipase A1 (phosphatidylethanolamine, n-C14:0) (periplasm) (PLIPA1E140pp)
   H2O + Phosphatidylethanolamine (ditetradecanoyl, n-C14:0) → Tetradecanoate (n-C14:0) + 2-Acyl-sn-glycero-3-phosphoethanolamine (n-C14:0) + H+  (periplasm)

114. Phospholipase A1 (phosphatidylethanolamine, n-C16:1) (periplasm) (PLIPA1E161pp)
   H2O + Phosphatidylethanolamine (dihexadec-9enoyl, n-C16:1) → 2-Acyl-sn-glycero-3-phosphoethanolamine (n-C16:1) + Hexadecenoate (n-C16:1) + H+  (periplasm)

115. Phospholipase A1 (phosphatidylethanolamine, n-C18:0) (periplasm) (PLIPA1E180pp), EC 3.1.1.32
   H2O + Phosphatidylethanolamine (dioctadecanoyl, n-C18:0) → 2-Acyl-sn-glycero-3-phosphoethanolamine (n-C18:0) + Octadecanoate (n-C18:0) + H+  (periplasm)

116. Phospholipase A1 (phosphatidylglycerol, n-C12:0) (periplasm) (PLIPA1G120pp)
   H2O + Phosphatidylglycerol (didodecanoyl, n-C12:0) → Dodecanoate (n-C12:0) + H+ + 2-Acyl-sn-glycero-3-phosphoglycerol (n-C12:0)  (periplasm)

117. Phospholipase A2 (phosphatidate, n-C18:0) (periplasm) (PLIPA2A180pp), EC 3.1.1.4
   H2O + 1,2-dioctadecanoyl-sn-glycerol 3-phosphate → 1-octadecanoyl-sn-glycerol 3-phosphate + Octadecanoate (n-C18:0) + H+  (periplasm)

118. Phospholipase A2 (phosphatidylethanolamine, n-C14:0) (periplasm) (PLIPA2E140pp)
   H2O + Phosphatidylethanolamine (ditetradecanoyl, n-C14:0) → Tetradecanoate (n-C14:0) + 1-Acyl-sn-glycero-3-phosphoethanolamine (n-C14:0) + H+  (periplasm)

119. Lysophospholipase L1 (2-acylglycerophosphoethanolamine, n-C14:0) (periplasm) (LPLIPAL1E140pp)
   1-Acyl-sn-glycero-3-phosphoethanolamine (n-C14:0) + H2O → Tetradecanoate (n-C14:0) + H+ + Sn-Glycero-3-phosphoethanolamine  (periplasm)

120. Phospholipase A2 (phosphatidylethanolamine, n-C14:1) (periplasm) (PLIPA2E141pp)
   H2O + Phosphatidylethanolamine (ditetradec-7-enoyl, n-C14:1) → 1-Acyl-sn-glycero-3-phosphoethanolamine (n-C14:1) + Tetradecenoate (n-C14:1) + H+  (periplasm)

121. Lysophospholipase L1 (2-acylglycerophosphoethanolamine, n-C14:1) (periplasm) (LPLIPAL1E141pp)
   1-Acyl-sn-glycero-3-phosphoethanolamine (n-C14:1) + H2O → Tetradecenoate (n-C14:1) + H+ + Sn-Glycero-3-phosphoethanolamine  (periplasm)

122. Phospholipase A2 (phosphatidylethanolamine, n-C16:1) (periplasm) (PLIPA2E161pp)
   H2O + Phosphatidylethanolamine (dihexadec-9enoyl, n-C16:1) → 1-Acyl-sn-glycero-3-phosphoethanolamine (n-C16:1) + Hexadecenoate (n-C16:1) + H+  (periplasm)

123. Lysophospholipase L1 (2-acylglycerophosphoethanolamine, n-C16:1) (periplasm) (LPLIPAL1E161pp)
   1-Acyl-sn-glycero-3-phosphoethanolamine (n-C16:1) + H2O → Hexadecenoate (n-C16:1) + H+ + Sn-Glycero-3-phosphoethanolamine  (periplasm)

124. Phospholipase A2 (phosphatidylethanolamine, n-C18:0) (periplasm) (PLIPA2E180pp)
   H2O + Phosphatidylethanolamine (dioctadecanoyl, n-C18:0) → 1-Acyl-sn-glycero-3-phosphoethanolamine (n-C18:0) + Octadecanoate (n-C18:0) + H+  (periplasm)

125. Lysophospholipase L1 (2-acylglycerophosphoethanolamine, n-C18:0) (periplasm) (LPLIPAL1E180pp)
   1-Acyl-sn-glycero-3-phosphoethanolamine (n-C18:0) + H2O → Octadecanoate (n-C18:0) + H+ + Sn-Glycero-3-phosphoethanolamine  (periplasm)

126. Phosphatidylserine decarboxylase (n-C14:1) (PSD141)
   H+ + Phosphatidylserine (ditetradec-7-enoyl, n-C14:1) → CO2 + Phosphatidylethanolamine (ditetradec-7-enoyl, n-C14:1)  (cytosol)

127. CDP-Diacylglycerol pyrophostatase (n-C14:1) (CDAPPA141), EC 3.6.1.26
   CDP-1,2-ditetradec-7-enoylglycerol + H2O → 2 H+ + 1,2-ditetradec-7-enoyl-sn-glycerol 3-phosphate + CMP C9H12N3O8P  (cytosol)

128. CDP-diacylglycerol synthetase (n-C14:1) (DASYN141), EC 2.7.7.41
   CTP C9H12N3O14P3 + H+ + 1,2-ditetradec-7-enoyl-sn-glycerol 3-phosphate → CDP-1,2-ditetradec-7-enoylglycerol + Diphosphate  (cytosol)

129. Phosphatidate phosphatase (n-C14:1) (PAPA141)
   H2O + 1,2-ditetradec-7-enoyl-sn-glycerol 3-phosphate → 1,2-Diacyl-sn-glycerol (ditetradec-7-enoyl, n-C14:1) + Phosphate  (cytosol)

130. Diacylglycerol kinase (n-C14:1) (DAGK141)
   1,2-Diacyl-sn-glycerol (ditetradec-7-enoyl, n-C14:1) + ATP C10H12N5O13P3 → ADP C10H12N5O10P2 + H+ + 1,2-ditetradec-7-enoyl-sn-glycerol 3-phosphate  (cytosol)

131. CDP-Diacylglycerol pyrophostatase (n-C16:1) (CDAPPA161), EC 3.6.1.26
   CDP-1,2-dihexadec-9-enoylglycerol + H2O → 2 H+ + 1,2-dihexadec-9-enoyl-sn-glycerol 3-phosphate + CMP C9H12N3O8P  (cytosol)

132. CDP-diacylglycerol synthetase (n-C16:1) (DASYN161), EC 2.7.7.41
   CTP C9H12N3O14P3 + H+ + 1,2-dihexadec-9-enoyl-sn-glycerol 3-phosphate → CDP-1,2-dihexadec-9-enoylglycerol + Diphosphate  (cytosol)

133. Phosphatidate phosphatase (n-C16:1) (PAPA161)
   H2O + 1,2-dihexadec-9-enoyl-sn-glycerol 3-phosphate → 1,2-Diacyl-sn-glycerol (dihexadec-9-enoyl, n-C16:1) + Phosphate  (cytosol)

134. Diacylglycerol kinase (n-C16:1) (DAGK161)
   1,2-Diacyl-sn-glycerol (dihexadec-9-enoyl, n-C16:1) + ATP C10H12N5O13P3 → ADP C10H12N5O10P2 + H+ + 1,2-dihexadec-9-enoyl-sn-glycerol 3-phosphate  (cytosol)